One subsystem of bsubtilis (hollowjellyfish0405/GEM-Analysis-gapseq-AlphaGEM-Zebrafish), a genome-scale metabolic model of an organism or community that the file does not name: 5 reactions and 2 genes.

1. ATP:cob(I)yrinic acid-a,c-diamide Cobeta-adenosyltransferase, EC 2.5.1.17
   ATP + Cob(I)yrinate diamide <=> Triphosphate + Adenosyl cobyrinate diamide  (cytosol)
   Genes: sp_O34899_O34899

2. ATP:cobinamide Cobeta-adenosyltransferase, EC 2.5.1.17
   ATP + Cobinamide <=> Triphosphate + Adenosyl cobinamide  (cytosol)
   Genes: sp_O34899_O34899

3. ATP:cob(I)alamin Co-beta-adenosyltransferase, EC 2.5.1.17
   ATP + Cbl <=> Triphosphate + Calomide  (cytosol)
   Genes: sp_O34899_O34899

4. adenosylcobinamide amidohydrolase, EC 3.5.1.90
   1-Aminopropan-2-ol + Adenosylcobyric acid <=> H2O + Adenosyl cobinamide  (cytosol)
   Genes: sp_O34631_O34631
   KEGG R05226; MetaNetX MNXR95464

5. cob(I)alamin adenosyltransferase, EC 2.5.1.17
   H2O + ATP + Cbl => PPi + Phosphate + H+ + Calomide  (cytosol)
   Genes: sp_O34899_O34899

Subsystem: adenosylcobinamideGDP salvage from cobinamide II